One subsystem of AGORA2 Escherichia coli KTE10, a genome-scale metabolic model of Escherichia coli KTE10, version 2.01: 29 reactions and 48 genes.

1. 2-dehydro-3-deoxy-D-pentonate aldolase
   2-Dehydro-3-deoxy-L-pentonate <-> glycolaldehyde + Pyruvate  (cytosol)
   Genes: WP_001514671.1

2. 2-Dehydro-3-deoxy-D-fuconate glycolaldehyde
   2-Dehydro-3-deoxy-D-fuconate <-> (R)-lactaldehyde + Pyruvate  (cytosol)
   Genes: WP_001514671.1

3. lacaldehyde reductase (R-propane-1,2-diol forming), EC 1.1.1.77
   H+ + (R)-lactaldehyde + NADH <-> (R)-propane-1,2-diol + NAD+  (cytosol)
   Genes: WP_000013588.1 or WCM_RS22460

4. arabinose-5-phosphate isomerase, EC 5.3.1.13
   D-ribulose 5-phosphate(2-) <-> D-Arabinose 5-phosphate  (cytosol)
   Genes: WCM_RS20595 or WCM_RS22240

5. ATP:D-arabinose 5-phosphotransferase
   D-Arabinose + ATP <-> ADP + D-Arabinose 5-phosphate + H+  (cytosol)
   Genes: WCM_RS18050

6. altronate hydrolase, EC 4.2.1.7
   D-Altronate -> 2-Dehydro-3-deoxy-D-gluconate + H2O  (cytosol)
   Genes: WP_001199352.1 or WCM_RS21120

7. 2-dehydro-3-deoxygluconokinase, EC 2.7.1.178, 2.7.1.45
   2-Dehydro-3-deoxy-D-gluconate + ATP -> 2-Dehydro-3-deoxy-D-gluconate 6-phosphate + ADP + H+  (cytosol)
   Genes: WCM_RS18890

8. 2-deoxy-D-gluconate 3-dehydrogenase
   2-Dehydro-3-deoxy-D-gluconate + NAD+ <-> 2,5-Diketo-3-deoxy-D-gluconate + H+ + NADH  (cytosol)
   Genes: WCM_RS22245 or WP_000603502.1

9. L-arabinose isomerase, EC 5.3.1.4
   L-arabinose <-> L-Ribulose  (cytosol)
   Genes: (WP_000151741.1 or WCM_RS13865) or (WCM_RS03600 or WP_001515383.1 or WCM_RS03680 or WCM_RS05845)

10. 2-deoxy-D-gluconate 3-dehydrogenase
   2-Deoxy-D-gluconate + NAD+ <-> 3-Dehydro-2-deoxy-D-gluconate + H+ + NADH  (cytosol)
   Genes: WCM_RS22245

11. D ribose aldose ketose isomerase
   D-ribose <-> D-ribulose  (cytosol)
   Genes: WCM_RS07670

12. L-Galactono-1,4-lactone:oxygen 3-oxidoreductase
   L-Galactono-1,4-lactone + O2 <-> L-ascorbate + Hydrogen peroxide + H+  (cytosol)
   Genes: WP_000853959.1

13. D-Galactono-1,4-lactone hydroxyacylhydrolase
   gamma-D-Galactonolactone + H2O <-> D-Galactonate + H+  (cytosol)
   Genes: WP_000635545.1

14. ATP:D-galacturonate 1-phosphotransferase
   ATP + D-Galacturonate <-> ADP + D-Galacturonate 1-phosphate  (cytosol)
   Genes: WP_001295424.1

15. glucuronate isomerase (D-glucuronate), EC 5.3.1.12
   D-glucuronate <-> D-Fructuronate  (cytosol)
   Genes: (WCM_RS21115 or WP_000187442.1) or WP_001515513.1

16. Mannonate oxidoreductase, EC 1.1.1.57
   D-Mannonate + NAD+ <-> D-Fructuronate + H+ + NADH  (cytosol)
   Genes: (WCM_RS14480 or WP_000848223.1) or WP_001514892.1

17. glucuronate isomerase (D-galacturonate), EC 5.3.1.12
   D-Galacturonate <-> D-Tagaturonate  (cytosol)
   Genes: (WCM_RS21115 or WP_000187442.1) or WP_001515513.1

18. tagaturonate reductase, EC 1.1.1.58
   D-Altronate + NAD+ <-> H+ + NADH + D-Tagaturonate  (cytosol)
   Genes: WCM_RS06275 or WP_000854633.1

19. 3-keto-L-gulonate 6-phosphate decarboxylase, EC 4.1.1.85
   3-keto-L-gulonate-6-phosphate + H+ -> CO2 + L-Xylulose 5-phosphate  (cytosol)
   Genes: WCM_RS15095

20. L-ribulose-5-phosphate 3-epimerase, EC 5.1.3.22, 5.-.-.-
   L-Ribulose 5-phosphate <-> L-Xylulose 5-phosphate  (cytosol)
   Genes: 1169330.3.1770_37.peg or 1169330.3.784_38.peg

21. D-mannonate hydrolyase, EC 4.2.1.8
   D-Mannonate -> 2-Dehydro-3-deoxy-D-gluconate + H2O  (cytosol)
   Genes: WP_000438591.1 or WCM_RS14485

22. ATP:D-ribulose-5-phosphate 1-phosphotransferase, EC 2.7.1.19
   ATP + D-ribulose 5-phosphate(2-) <-> ADP + H+ + D-Ribulose 1,5-bisphosphate  (cytosol)
   Genes: WP_001274680.1 or WCM_RS14200

23. L-ribulose-phosphate 4-epimerase, EC 5.1.3.4
   L-Ribulose 5-phosphate <-> D-xylulose 5-phosphate(2-)  (cytosol)
   Genes: WP_000893119.1 or WP_000888665.1 or WCM_RS13870

24. Rhamnulokinase, EC 2.7.1.5
   ATP + L-xylulose <-> ADP + H+ + L-Xylulose 1-phosphate  (cytosol)
   Genes: WCM_RS17120 or WP_000144073.1

25. UDP-glucose 4,6-hydro-lyase (UDP-4-dehydro-6-deoxy-D-glucose-forming)
   UDPglucose <-> H2O + UDP-4-dehydro-6-deoxy-D-glucose  (cytosol)
   Genes: WCM_RS14485 or WP_000438591.1

26. UDPglucoseNAD+ oxidoreductase, EC 1.1.1.22
   H2O + 2 NAD+ + UDPglucose <-> 3 H+ + 2 NADH + UDP-D-glucuronate  (cytosol)
   Genes: WP_000704851.1 or WCM_RS03700

27. xylose isomerase, EC 5.3.1.5
   aldehydo-D-xylose <-> D-xylulose  (cytosol)
   Genes: (WCM_RS18690 or WP_001149581.1) or (WP_000789986.1 or WCM_RS16310)

28. 3-Dehydro-L-gulonate:NAD+ 2-oxidoreductase, EC 1.1.1.130
   3-dehydro-L-gulonate + NADP+ <-> (4R,5S)-4,5,6-trihydroxy-2,3-dioxohexanoate + H+ + NADPH  (cytosol)
   Genes: WCM_RS18640 or WCM_RS18640

29. 2,3 dioxo-L-gulonate reductase, EC 1.1.1.-
   (4R,5S)-4,5,6-trihydroxy-2,3-dioxohexanoate + H+ + NADH -> 3-dehydro-L-gulonate + NAD+  (cytosol)
   Genes: WCM_RS18640 or WCM_RS18640

Subsystem: Pentose and glucuronate interconversions